One subsystem of DF (cumbof/muODE), a genome-scale metabolic model of an organism or community that the file does not name: 3 reactions and 3 genes.

1. ATP:carbamate phosphotransferase, EC 2.7.2.2
   ATP + Carbamate <=> ADP + Carbamoylphosphate  (cytosol)
   Genes: CP102279_1_2092 or CP102279_1_750

2. Carbamoyl-phosphate:L-ornithine carbamoyltransferase, EC 2.1.3.3
   Carbamoylphosphate + Ornithine => Phosphate + H+ + Citrulline  (cytosol)
   Genes: CP102279_1_2696

3. carbamate hydro-lyase, EC 3.5.1.110, 4.2.1.104
   2 H+ + Carbamate <=> CO2 + NH3  (cytosol)

Subsystem: L-citrulline degradation